One subsystem of WT_bin_22_pep (JianfengLiu1/Biohydrogen_GEMs_iMeta), a genome-scale metabolic model of an organism or community that the file does not name: 3 reactions and 6 genes.
The model file names no subsystems; reactions are grouped by the subsystem or pathway that their identifiers have in BiGG, VMH, KEGG or MetaCyc, so a group may be only a fragment of its pathway.

1. NAabc
   ATP [cytosol] + H2O [cytosol] + Sodium [extracellular space] → ADP [cytosol] + H+ [cytosol] + Sodium [cytosol] + Phosphate [cytosol]
   Genes: WT_bin_22_GM000965

2. NO3abc
   ATP [cytosol] + H2O [cytosol] + Nitrate [extracellular space] → ADP [cytosol] + H+ [cytosol] + Nitrate [cytosol] + Phosphate [cytosol]
   Genes: WT_bin_22_GM001231

3. L-threonine transport via ABC system
   ATP [cytosol] + H2O [cytosol] + L-Threonine [extracellular space] → ADP [cytosol] + H+ [cytosol] + Phosphate [cytosol] + L-Threonine [cytosol]
   Genes: WT_bin_22_GM000946 and WT_bin_22_GM000949 and WT_bin_22_GM001132 and WT_bin_22_GM001133

Subsystem: ATP-driven transport